# Cardiolipin Biosynthesis CL(18:2(9Z,12Z)/20:4(5Z,8Z,11Z,14Z)/18:1(9Z)/16:1(9Z)) (SMP0249948)

Organism: Homo sapiens
Category: Metabolite Pathway / Metabolic

## Summary
Cardiolipin (CL) is an important component of the inner mitochondrial membrane where it constitutes about 20% of the total lipid composition. It is essential for the optimal function of numerous enzymes that are involved in mitochondrial energy metabolism (Wikipedia). Cardiolipin biosynthesis occurs mainly in the mitochondria, but there also exists an alternative synthesis route for CDP-diacylglycerol that takes place in the endoplasmic reticulum. This second route may supplement this pathway. All membrane-localized enzymes are coloured dark green in the image. First, dihydroxyacetone phosphate (or glycerone phosphate) from glycolysis is used by the cytosolic enzyme glycerol-3-phosphate dehydrogenase [NAD(+)] to synthesize sn-glycerol 3-phosphate. Second, the mitochondrial outer membrane enzyme glycerol-3-phosphate acyltransferase esterifies an acyl-group to the sn-1 position of sn-glycerol 3-phosphate to form 1-acyl-sn-glycerol 3-phosphate (lysophosphatidic acid or LPA). Third, the enzyme 1-acyl-sn-glycerol-3-phosphate acyltransferase converts LPA into phosphatidic acid (PA or 1,2-diacyl-sn-glycerol 3-phosphate) by esterifying an acyl-group to the sn-2 position of the glycerol backbone. PA is then transferred to the inner mitochondrial membrane to continue cardiolipin synthesis. Fourth, magnesium-dependent phosphatidate cytidylyltransferase catalyzes the conversion of PA into CDP-diacylglycerol. Fifth, CDP-diacylglycerol--glycerol-3-phosphate 3-phosphatidyltransferase synthesizes phosphatidylglycerophosphate (PGP). Sixth, phosphatidylglycerophosphatase and protein-tyrosine phosphatase dephosphorylates PGP to form phosphatidylglycerol (PG). Last, cardiolipin synthase catalyzes the synthesis of cardiolipin by transferring a phosphatidyl group from a second CDP-diacylglycerol to PG. It requires a divalent metal cation cofactor.

## Reactions among these elements
1. Dihydroxyacetone phosphate + NADH => Glycerol 3-phosphate + NAD; catalyst: Glycerol-3-phosphate dehydrogenase [NAD(+)], cytoplasmic (GPD1)
2. Linoleoyl-CoA + Glycerol 3-phosphate => Coenzyme A + LysoPA(18:2(9Z,12Z)/0:0); catalyst: Glycerol-3-phosphate acyltransferase (GPAM), glycerol-3-phosphate acyltransferase
3. LysoPA(18:2(9Z,12Z)/0:0) + Arachidonyl-CoA => PA(18:2(9Z,12Z)/20:4(5Z,8Z,11Z,14Z)) + Coenzyme A; catalyst: 1-Acyl-sn-glycerol-3-phosphate acyltransferase epsilon (AGPAT5)
4. Cytidine triphosphate + PA(18:2(9Z,12Z)/20:4(5Z,8Z,11Z,14Z)) => Pyrophosphate + CDP-DG(18:2(9Z,12Z)/20:4(5Z,8Z,11Z,14Z)); catalyst: Phosphatidate cytidylyltransferase 2 (CDS2)
5. CDP-DG(18:2(9Z,12Z)/20:4(5Z,8Z,11Z,14Z)) + Glycerol 3-phosphate => PGP(18:2(9Z,12Z)/20:4(5Z,8Z,11Z,14Z)) + Cytidine monophosphate; catalyst: CDP-diacylglycerol--glycerol-3-phosphate 3-phosphatidyltransferase, mitochondrial (PGS1)

## Proteins
Glycerol-3-phosphate dehydrogenase [NAD(+)], cytoplasmic (GPD1, P21695); 1-Acyl-sn-glycerol-3-phosphate acyltransferase epsilon (AGPAT5, Q9NUQ2); Phosphatidate cytidylyltransferase 2 (CDS2, O95674); CDP-diacylglycerol--glycerol-3-phosphate 3-phosphatidyltransferase, mitochondrial (PGS1, Q32NB8); Phosphatidylglycerophosphatase and protein-tyrosine phosphatase 1 (PTPMT1, Q8WUK0); Cardiolipin synthase (CRLS1, Q9UJA2); Glycerol-3-phosphate acyltransferase

## Genes in the diagram
GPAM

## Metabolites
Arachidonyl-CoA; CDP-DG(18:1(9Z)/16:1(9Z)); CDP-DG(18:2(9Z,12Z)/20:4(5Z,8Z,11Z,14Z)); Coenzyme A; Cytidine monophosphate; Cytidine triphosphate; Dihydroxyacetone phosphate; Glycerol 3-phosphate; Hydrogen Ion; Linoleoyl-CoA; LysoPA(18:2(9Z,12Z)/0:0); NAD; NADH; PA(18:2(9Z,12Z)/20:4(5Z,8Z,11Z,14Z)); PG(16:0/16:0); PGP(18:2(9Z,12Z)/20:4(5Z,8Z,11Z,14Z)); Phosphate; Pyrophosphate; Water

## References
PMID 16678169, PMID 21173190, PMID 22409430, PMID 16460752, PMID 24549054, PMID 7772607, PMID 14702039, PMID 17974005